EMBL GEMs Marmoricola scoriae DSM 22127: PHAs Metabolism
Organism: Marmoricola scoriae DSM 22127
18 reactions and 3 genes.
The model file names no subsystems; reactions are grouped by the subsystem or pathway that their identifiers have in BiGG, VMH, KEGG or MetaCyc, so a group may be only a fragment of its pathway.

1. 3 Hydroxyacyl ACPCoA Transacylase (3HAACOAT100)
   (R)-3-Hydroxydecanoyl-[acyl-carrier protein] + CoA <=> Acyl carrier protein + (R)-Hydroxydecanoyl-CoA  (cytosol)

2. 3 Hydroxyacyl ACPCoA Transacylase (3HAACOAT120)
   (R)-3-Hydroxydodecanoyl-[acyl-carrier protein] + CoA <=> Acyl carrier protein + (R)-3-Hydroxydodecanoyl-CoA  (cytosol)

3. PHAPC120
   (R)-3-Hydroxydodecanoyl-CoA + Medium-chain length Polyhydroxyalkanoate growing. => CoA + C12:0-Medium-chain length Polyhydroxyalkanoate.  (cytosol)
   Genes: WP_091733717.1

4. DPHAPC120
   CoA + C12:0-Medium-chain length Polyhydroxyalkanoate. => (R)-3-Hydroxydodecanoyl-CoA + Medium-chain length Polyhydroxyalkanoate growing.  (cytosol)
   Genes: WP_091733719.1

5. R  Hydroxyacyl CoANADP oxidoreductase (RHACOAR120)
   3-Oxododecanoyl-CoA + H+ + NADPH <=> NADP+ + (R)-3-Hydroxydodecanoyl-CoA  (cytosol)
   Genes: WP_091727419.1

6. PHAPC100
   (R)-Hydroxydecanoyl-CoA + Medium-chain length Polyhydroxyalkanoate growing. => CoA + C10:0-Medium-chain length Polyhydroxyalkanoate.  (cytosol)
   Genes: WP_091733717.1

7. DPHAPC100
   CoA + C10:0-Medium-chain length Polyhydroxyalkanoate. => (R)-Hydroxydecanoyl-CoA + Medium-chain length Polyhydroxyalkanoate growing.  (cytosol)
   Genes: WP_091733719.1

8. 3R  3 Hydroxyacyl CoANADP oxidoreductase (RHACOAR100), EC 1.1.1.36
   3-Oxodecanoyl-CoA + H+ + NADPH <=> NADP+ + (R)-Hydroxydecanoyl-CoA  (cytosol)
   Genes: WP_091727419.1

9. PHAPC121
   (R)-Hydroxydodecanoyl-5-en-CoA + Medium-chain length Polyhydroxyalkanoate growing. => CoA + C12:1-Medium-chain length Polyhydroxyalkanoate.  (cytosol)
   Genes: WP_091733717.1

10. DPHAPC121
   CoA + C12:1-Medium-chain length Polyhydroxyalkanoate. => (R)-Hydroxydodecanoyl-5-en-CoA + Medium-chain length Polyhydroxyalkanoate growing.  (cytosol)
   Genes: WP_091733719.1

11. PHAPC140
   (R)-3-hydroxytetradecanoyl-coa + Medium-chain length Polyhydroxyalkanoate growing. => CoA + C14:0-Medium-chain length Polyhydroxyalkanoate.  (cytosol)
   Genes: WP_091733717.1

12. DPHAPC140
   CoA + C14:0-Medium-chain length Polyhydroxyalkanoate. => (R)-3-hydroxytetradecanoyl-coa + Medium-chain length Polyhydroxyalkanoate growing.  (cytosol)
   Genes: WP_091733719.1

13. PHAPC141
   (R)-3-hydroxy-cis-myristol-7-eoyl-CoA + Medium-chain length Polyhydroxyalkanoate growing. => CoA + C14:1-Medium-chain length Polyhydroxyalkanoate.  (cytosol)
   Genes: WP_091733717.1

14. DPHAPC141
   CoA + C14:1-Medium-chain length Polyhydroxyalkanoate. => (R)-3-hydroxy-cis-myristol-7-eoyl-CoA + Medium-chain length Polyhydroxyalkanoate growing.  (cytosol)
   Genes: WP_091733719.1

15. PHAPC60
   (R)-Hydroxyhexanoyl-CoA + Medium-chain length Polyhydroxyalkanoate growing. => CoA + C6:0-Medium-chain length Polyhydroxyalkanoate  (cytosol)
   Genes: WP_091733717.1

16. DPHAPC60
   CoA + C6:0-Medium-chain length Polyhydroxyalkanoate => (R)-Hydroxyhexanoyl-CoA + Medium-chain length Polyhydroxyalkanoate growing.  (cytosol)
   Genes: WP_091733719.1

17. PHAPC80
   (R)-Hydroxyoctanoyl-CoA + Medium-chain length Polyhydroxyalkanoate growing. => CoA + C8:0-Medium-chain length Polyhydroxyalkanoate.  (cytosol)
   Genes: WP_091733717.1

18. DPHAPC80
   CoA + C8:0-Medium-chain length Polyhydroxyalkanoate. => (R)-Hydroxyoctanoyl-CoA + Medium-chain length Polyhydroxyalkanoate growing.  (cytosol)
   Genes: WP_091733719.1